Path2Models BMID000000141447: Folate biosynthesis
Organism: Clostridium acetobutylicum (strain ATCC 824 / DSM 792 / JCM 1419 / LMG 5710 / VKM B-1787)
24 reactions and 24 genes.
The model assigns no subsystems; reactions are grouped by the KEGG pathway of their KEGG reaction, so a group may be only a fragment of its pathway. Arrows are two-way because the pipeline did not curate directions.

1. dihydrofolate:NAD+ oxidoreductase (MNXR14999_i), EC 1.5.1.3
   H(+) + NADH(2-) + folate <-> dihydrofolate(2-) + NAD(+)  (intracellular)
   Genes: CA_C3004

2. 5,6,7,8-tetrahydrofolate:NAD+ oxidoreductase (MNXR14705_i), EC 1.5.1.3
   H(+) + NADH(2-) + dihydrofolate(2-) <-> (6S)-5,6,7,8-tetrahydrofolate + NAD(+)  (intracellular)
   Genes: CA_C3004

3. 5,6,7,8-tetrahydrofolate:NAD+ oxidoreductase (MNXR14706_i), EC 1.5.1.3
   2 H(+) + 2 NADH(2-) + folate <-> (6S)-5,6,7,8-tetrahydrofolate + 2 NAD(+)  (intracellular)
   Genes: CA_C3004

4. 5,6,7,8-tetrahydrofolate:NADP+ oxidoreductase (MNXR1561_i), EC 1.5.1.3
   H(+) + dihydrofolate(2-) + NADPH <-> NADP(+) + (6S)-5,6,7,8-tetrahydrofolate  (intracellular)
   Genes: CA_C3004 or MetaCyc_GJIH_1544_MONOMER or MetaCyc_GJIH_3087_MONOMER

5. dihydrofolate:NADP+ oxidoreductase (MNXR2269_i), EC 1.5.1.3
   H(+) + NADPH + folate <-> dihydrofolate(2-) + NADP(+)  (intracellular)
   Genes: CA_C3004

6. 7,8-dihydropteroate:L-glutamate ligase (ADP-forming) (MNXR32670_i), EC 6.3.2.12, 6.3.2.17
   H(+) + dihydrofolate(2-) + ADP + phosphate <-> ATP + L-glutamate + 7,8-dihydropteroate  (intracellular)
   Genes: CA_C2398 or MetaCyc_GJIH_2452_MONOMER

7. 2-amino-4-hydroxy-6-hydroxymethyl-7,8-dihydropteridine-diphosphate:4-aminobenzoate 2-amino-4-hydroxydihydropteridine-6-methenyltransferase (MNXR55231_i), EC 2.5.1.15
   2-Amino-4-hydroxy-6-hydroxymethyl-7,8-dihydropteridine diphosphate + 4-aminobenzoate <-> diphosphate(3-) + 7,8-dihydropteroate  (intracellular)
   Genes: CA_C2926 or MetaCyc_GJIH_3009_MONOMER

8. 2-amino-4-hydroxy-6-hydroxymethyl-7,8-dihydropteridine:4-aminobenzoate 2-amino-4-hydroxydihydropteridine-6-methenyltransferase (MNXR1587_i), EC 2.5.1.15
   H2O + 7,8-dihydropteroate <-> 4-aminobenzoate + 2-amino-6-(hydroxymethyl)-7,8-dihydropteridin-4-ol  (intracellular)
   Genes: CA_C2926

9. ATP:2-amino-4-hydroxy-6-hydroxymethyl-7,8-dihydropteridine 6'-pyrophosphotransferase (MNXR55638_i), EC 2.7.6.3
   H(+) + 2-Amino-4-hydroxy-6-hydroxymethyl-7,8-dihydropteridine diphosphate + AMP <-> ATP + 2-amino-6-(hydroxymethyl)-7,8-dihydropteridin-4-ol  (intracellular)
   Genes: CA_C2927

10. 2-amino-4-hydroxy-6-(D-erythro-1,2,3-trihydroxypropyl)-7,8-dihydropteridine glycolaldehyde-lyase (MNXR1567_i), EC 4.1.2.25
   7,8-dihydroneopterin <-> glycolaldehyde + 2-amino-6-(hydroxymethyl)-7,8-dihydropteridin-4-ol  (intracellular)
   Genes: CA_C2927

11. 4-amino-4-deoxychorismate pyruvate-lyase (MNXR467_i), EC 4.1.3.38
   H(+) + pyruvate + 4-aminobenzoate <-> 4-amino-4-deoxychorismate(1-)  (intracellular)
   Genes: MetaCyc_GJIH_835_MONOMER

12. chorismate:L-glutamine aminotransferase (MNXR30623_i), EC 2.6.1.85
   chorismate(2-) + L-glutamine zwitterion <-> 4-amino-4-deoxychorismate(1-) + L-glutamate  (intracellular)
   Genes: MetaCyc_GJIH_636_MONOMER or MetaCyc_GJIH_1813_MONOMER or MetaCyc_GJIH_3247_MONOMER

13. Tetrahydrofolyl-[Glu](n):L-glutamate gamma-ligase (ADP-forming) (MNXR36005_i), EC 6.3.2.17
   Tetrahydrofolyl-[Glu](n) + ATP + L-glutamate <-> Tetrahydrofolyl-[Glu](n) + ADP + phosphate  (intracellular)
   Genes: CA_C2398

14. Tetrahydrofolate:L-glutamate gamma-ligase (ADP-forming) (MNXR55940_i), EC 6.3.2.17
   ATP + (6S)-5,6,7,8-tetrahydrofolate + L-glutamate <-> a tetrahydrofolate-glutamate + ADP + phosphate  (intracellular)
   Genes: CA_C2398

15. GTP 8,9-lyase (cyclic pyranopterin monophosphate-forming) (MNXR61132_i), EC 4.1.99.18
   H2O + GTP <-> diphosphate(3-) + cyclic pyranopterin monophosphate hydrate  (intracellular)
   Genes: CA_C1992 or CA_C1993

16. 5,6,7,8-tetrahydrofolate:NADP+ oxidoreductase (MNXR14707_i), EC 1.5.1.3
   2 H(+) + 2 NADPH + folate <-> 2 NADP(+) + (6S)-5,6,7,8-tetrahydrofolate  (intracellular)
   Genes: CA_C3004

17. 7-aminomethyl-7-carbaguanine:NADP+ oxidoreductase (MNXR8748_i), EC 1.7.1.13
   3 H(+) + 7-cyano-7-deazaguanine + 2 NADPH <-> 7-ammoniomethyl-7-deazaguanine + 2 NADP(+)  (intracellular)

18. GTP 8,9-hydrolase (MNXR59148_i), EC 3.5.4.16
   H(+) + H2O + GTP <-> Formamidopyrimidine nucleoside triphosphate  (intracellular)
   Genes: CA_C3626

19. formamidopyrimidine nucleoside triphosphate amidohydrolase (MNXR59764_i), EC 3.5.4.16
   H2O + Formamidopyrimidine nucleoside triphosphate <-> 2 H(+) + formate + triaminopyrimidine triphosphate  (intracellular)
   Genes: CA_C3626

20. 2,5-Diaminopyrimidine nucleoside triphosphate mutase (MNXR59765_i), EC 3.5.4.16
   H(+) + triaminopyrimidine triphosphate <-> 2,5-Diamino-6-(5'-triphosphoryl-3',4'-trihydroxy-2'-oxopentyl)- amino-4-oxopyrimidine  (intracellular)
   Genes: CA_C3626

21. 2-Amino-4-hydroxy-6-(erythro-1,2,3-trihydroxypropyl) dihydropteridine triphosphate hydrolase (MNXR59688_i), EC 3.5.4.16
   H(+) + H2O + 7,8-dihydroneopterin 3'-triphosphate(4-) <-> 2,5-Diamino-6-(5'-triphosphoryl-3',4'-trihydroxy-2'-oxopentyl)- amino-4-oxopyrimidine  (intracellular)
   Genes: CA_C3626

22. 7-carboxy-7-carbaguanine:ammonia ligase (ADP-forming) (MNXR19155_i), EC 6.3.4.20
   H(+) + H2O + 7-cyano-7-deazaguanine + ADP + phosphate <-> NH4(+) + ATP + 7-carboxy-7-deazaguanine  (intracellular)
   Genes: CA_C3627

23. 2-amino-4-hydroxy-6-(erythro-1,2,3-trihydroxypropyl) dihydropteridine triphosphate lyase (MNXR4511_i), EC 4.2.3.12
   H(+) + triphosphate(4-) + 6-pyruvoyl-5,6,7,8-tetrahydropterin <-> H(+) + 7,8-dihydroneopterin 3'-triphosphate(4-)  (intracellular)
   Genes: CA_C2585 or CA_C3624 or MetaCyc_GJIH_2580_MONOMER or MetaCyc_GJIH_2630_MONOMER or MetaCyc_GJIH_2635_MONOMER or MetaCyc_GJIH_2639_MONOMER or MetaCyc_GJIH_2646_MONOMER or MetaCyc_GJIH_3729_MONOMER

24. 7,8-dihydroneopterin 3'-triphosphate acetaldehyde-lyase (6-carboxy-5,6,7,8-tetrahydropterin and triphosphate-forming) (MNXR19140_i), EC 4.1.2.50
   H(+) + H2O + 7,8-dihydroneopterin 3'-triphosphate(4-) <-> 2 H(+) + 6-carboxy-5,6,7,8-tetrahydropterin + triphosphate(4-) + acetaldehyde  (intracellular)
   Genes: CA_C2585 or CA_C3624